Secondary transporters in an organism or community that the file does not name
Subsystem of SRR9219823.asm1 (Gibbons-Lab/2021_microbiome_course_data), a genome-scale metabolic model of an organism or community that the file does not name. It holds 8 reactions and 10 genes.
The model file names no subsystems; reactions are grouped by the subsystem or pathway that their identifiers have in BiGG, VMH, KEGG or MetaCyc, so a group may be only a fragment of its pathway.

reaction | equation | compartment | EC | gene rule | PMID
CAt6 | Calcium [cytosol] + Sodium [extracellular space] ⇌ Calcium [extracellular space] + Sodium [cytosol] | several | - | k141_136_150 | -
DDGLCNt2r: 2-dehydro-3-deoxy-D-gluconate transport via proton symport, reversible | 2-Dehydro-3-deoxy-D-gluconate [extracellular space] + H+ [extracellular space] → 2-Dehydro-3-deoxy-D-gluconate [cytosol] + H+ [cytosol] | several | - | k141_43_61 | -
GALt2_3 | Beta D-Galactose [extracellular space] + H+ [extracellular space] → Beta D-Galactose [cytosol] + H+ [cytosol] | several | - | - | -
NAt6 | H+ [extracellular space] + Sodium [extracellular space] → H+ [cytosol] + Sodium [cytosol] | several | - | k141_117_87 or k141_136_204 | -
SBTt2: D sorbitol transport in via proton symport | H+ [extracellular space] + D-Sorbitol [extracellular space] → H+ [cytosol] + D-Sorbitol [cytosol] | several | - | k141_62_62 | -
XANt3 | Uracil [extracellular space] + Xanthine [extracellular space] → Uracil [cytosol] + Xanthine [cytosol] | several | - | k141_85_52 | -
r1143: Major Facilitator(MFS) TCDB:2.A.18.6.3 | L-Aspartate [extracellular space] + Sodium [extracellular space] → L-Aspartate [cytosol] + Sodium [cytosol] | several | - | k141_116_61 or k141_158_170 or k141_62_58 | -
r2136: Major Facilitator(MFS) TCDB:2.A.1.14.6 | Sodium [extracellular space] + Phosphate [extracellular space] → Sodium [cytosol] + Phosphate [cytosol] | several | - | k141_116_126 | -